Degradation of aromatic compounds - Legionella cherrii
KEGG pathway lcj01220
Organism: Legionella cherrii (Prokaryotes > Bacteria > other Gammaproteobacteria > Legionella)
The steps and any description are KEGG's general ones. This genome's genes are matched to them by orthology.
Class: Pathway map

Microorganisms are known to be capable of degrading diverse chemical substances including man-made chemicals in the environment that are mostly aromatic compounds. This diagram illustrates combination patterns of reaction modules for biodegradation of aromatic compounds, consisting of three main types of ring dihydroxylation modules, followed by meta- or ortho-cleavage modules, together with an optional preprocessing module for converting methyl group to carboxyl group on the aromatic ring.

## Reactions
4-Hydroxy-2-oxopentanoate => Pyruvate + Acetaldehyde. Acetaldehyde + Pyruvate <=> 4-Hydroxy-2-oxopentanoate (R00750, EC 4.1.3.39). Catalysed by 4-hydroxy 2-oxovalerate aldolase: mhpE (NCTC11976_00245).
2-Carboxy-2,5-dihydro-5-oxofuran-2-acetate => 2-Oxo-2,3-dihydrofuran-5-acetate. 2-Carboxy-2,5-dihydro-5-oxofuran-2-acetate <=> 2-Oxo-2,3-dihydrofuran-5-acetate + CO2 (R03470, EC 4.1.1.44). Catalysed by 4-carboxymuconolactone decarboxylase: NCTC11976_01412.
Phenol => 4-Hydroxybenzoate. 4-Hydroxybenzoate <=> Phenol + CO2 (R01238, EC 4.1.1.61). Catalysed by flavin prenyltransferase: ubiX (NCTC11976_00868).
1-Hydroxymethylnaphthalene => 1-Naphthaldehyde. 1-Hydroxymethylnaphthalene + NAD+ <=> 1-Naphthaldehyde + NADH + H+ (R06917, EC 1.1.1.1). Catalysed by S-(hydroxymethyl)glutathione dehydrogenase / alcohol dehydrogenase: frmA (NCTC11976_03006); alcohol dehydrogenase, propanol-preferring: adhT (NCTC11976_02215).
(2-Naphthyl)methanol => 2-Naphthaldehyde. (2-Naphthyl)methanol + NAD+ <=> 2-Naphthaldehyde + NADH + H+ (R06927, EC 1.1.1.1). Catalysed by S-(hydroxymethyl)glutathione dehydrogenase / alcohol dehydrogenase: frmA; alcohol dehydrogenase, propanol-preferring: adhT.
